Organism: Escherichia coli
Category: Metabolic

## Reactions among these elements
1. Dihydroxyacetone phosphate + Hydrogen Ion + NADPH => NADP + Glycerol 3-phosphate; catalyst: glycerol-3-phosphate dehydrogenase (aerobic) (gpsA)
2. Pentadecanoyl-CoA + Glycerol 3-phosphate => Coenzyme A + LysoPA(15:0/0:0); catalyst: Glycerol-3-phosphate acyltransferase, glycerol-3-phosphate acyltransferase (plsB)

## Proteins
Glycerol-3-phosphate dehydrogenase [NAD(P)+] (gpsA, P0A6S7); Glycerol-3-phosphate acyltransferase (plsB, P0A7A7); 1-acyl-sn-glycerol-3-phosphate acyltransferase (plsC, P26647); Phosphatidate cytidylyltransferase (cdsA, P0ABG1); CDP-diacylglycerol--serine O-phosphatidyltransferase (pssA, P23830); Phosphatidylserine decarboxylase proenzyme (psd, P0A8K1); CDP-diacylglycerol--glycerol-3-phosphate 3-phosphatidyltransferase (pgsA, P0ABF8); Phosphatidylglycerophosphatase B (pgpB, P0A924); Phosphatidylglycerophosphatase A (pgpA, P18200); Cardiolipin synthase C (clsC, P75919)

## Metabolites
Carbon dioxide; CDP-DG(15:0/26:1(9Z)); Coenzyme A; Cytidine monophosphate; Cytidine triphosphate; DG(15:0/26:1(9Z)/0:0); Dihydroxyacetone phosphate; Ethanolamine; Glycerol 3-phosphate; Hydrogen Ion; L-Serine; LysoPA(15:0/0:0); NADP; NADPH; Pentadecanoyl-CoA; PG(15:0/26:1(9Z)); PGP(15:0/26:1(9Z)); Phosphate; Pyrophosphate; Water

## Description
Phospholipids are membrane components in E. coli. The major phospholipids of E. coli are phosphatidylethanolamine, phosphatidylglycerol and cardiolipin. All phospholipids contain sn-glycerol-3-phosphate esterified with fatty acids at the sn-1 and sn-2 positions. The reaction starts from a glycerone phosphate (dihydroxyacetone phosphate) produced in glycolysis. The glycerone phosphate is transformed to a sn-glycerol 3-phosphate (glycerol 3 phosphate) by NADPH driven glycerol-3-phosphate dehydrogenase. Sn-glycerol 3-phosphate is transformed to a 1-acyl-sn-glycerol 3-phosphate(1-oleyl-2-lyso-phosphatidate , 1-palmitoylglycerol 3-phosphate , 1-stearoyl-sn-glycerol 3-phosphate). This can be achieve by a sn-glycerol-3-phosphate 1-0-acyltransferase that interacts either with a long-chain acyl-CoA or with an acyl-[acp]. The 1-acyl-sn-glycerol 3-phosphate is transformed into a 1,2-diacyl-sn-glycerol 3-phosphate through a 1-acylglycerol-3-phosphate O-acyltransferase. This compound is then converted into a CPD-diacylglycerol through a CTP (phosphatidate cytididyltransferase. CPD-diacylglycerol can be transformed either to a L-1-phosphatidylserine or a L-1-phosphatidylglycerol-phosphate through a phosphatidylserine synthase or a phosphatidylglycerophosphate synthase respectively. The L-1-phosphatidylserine transforms into L-1-phosphatidylethanolamine through a phosphatidylserine decarboxylase, o the other hand L-1-phosphatidylglycerol-phosphate gets transformed into a L-1-phosphatidyl-glycerol through a phosphatidylglycerophosphatase. These 2 products combines produce a cardiolipin and a ethanolamine. The L-1 phosphatidyl-glycerol can also interact with cardiolipin synthase resulting in a glycerol and a cardiolipin.

## References
PMID 26443744

Pathway: Phospholipid Biosynthesis CL(15:0/26:1(9Z)/15:0/26:1(9Z)) (PW755148)